One subsystem of KBase model GCF_000012385.1, a genome-scale metabolic model of Rickettsia bellii RML369-C: 8 reactions and 4 genes.
The model file names no subsystems; reactions are grouped by the subsystem or pathway that their identifiers have in BiGG, VMH, KEGG or MetaCyc, so a group may be only a fragment of its pathway.

1. rxn03012, EC 3.5.99.-
   L-2-Amino-6-oxopimelate => H2O + H+ + tetrahydrodipicolinate  (cytosol)
   KEGG R04336

2. Succinyl-CoA:2,3,4,5-tetrahydropyridine-2,6-dicarboxylate N-succinyltransferase, EC 2.3.1.117
   CoA + N-Succinyl-L-2-amino-6-oxopimelate => H2O + Succinyl-CoA + tetrahydrodipicolinate  (cytosol)
   Genes: RBE_RS05950
   KEGG R04365

3. N-Succinyl-LL-2,6-diaminoheptanedioate amidohydrolase, EC 3.5.1.18
   H2O + N-Succinyl-L-2,6-diaminopimelate <=> Succinate + LL-2,6-Diaminopimelate  (cytosol)
   Genes: RBE_RS07400
   KEGG R02734

4. LL-2,6-Diaminoheptanedioate 2-epimerase, EC 5.1.1.7
   LL-2,6-Diaminopimelate <=> meso-2,6-Diaminopimelate  (cytosol)
   Genes: RBE_RS03410
   KEGG R02735

5. UDP-N-acetylmuramoyl-L-alanyl-D-glutamate:(L)-meso-2,6-diaminoheptanedioate gamma-ligase (ADP-forming), EC 6.3.2.13
   ATP + meso-2,6-Diaminopimelate + UDP-N-acetylmuramoyl-L-alanyl-D-glutamate => ADP + Phosphate + H+ + UDP-N-acetylmuramoyl-L-alanyl-D-gamma-glutamyl-meso-2-6-diaminopimelate  (cytosol)
   Genes: RBE_RS04425
   KEGG R02788

6. UDP-N-acetylmuramoyl-L-alanyl-D-glutamyl-meso-2,6-diaminoheptanedioate:D-alanyl-D-alanine ligase(ADP-forming), EC 6.3.2.10, 6.3.2.15
   ATP + Ala-Ala + UDP-N-acetylmuramoyl-L-alanyl-D-gamma-glutamyl-meso-2-6-diaminopimelate => ADP + Phosphate + H+ + UDP-N-acetylmuramoyl-L-alanyl-D-glutamyl-6-carboxy-L-lysyl-D-alanyl- D-alanine  (cytosol)
   KEGG R04617

7. meso-2,6-diaminoheptanedioate carboxy-lyase (L-lysine-forming), EC 4.1.1.20
   H+ + meso-2,6-Diaminopimelate => CO2 + L-Lysine  (cytosol)
   KEGG R00451

8. 2,3,4,5-Tetrahydrodipicolinate:NADP+ oxidoreductase, EC 1.3.1.26
   NADPH + H+ + Dihydrodipicolinate => NADP + tetrahydrodipicolinate  (cytosol)
   KEGG R04199

Genes: RBE_RS03410, RBE_RS04425, RBE_RS05950, RBE_RS07400

Subsystem: Lysine biosynthesis